One subsystem of Lactobacillus reuteri TD1 (Tjmoutinho/Lactobacillus), a genome-scale metabolic model of Limosilactobacillus reuteri TD1: 6 reactions and 5 genes.
The model file names no subsystems; reactions are grouped by the subsystem or pathway that their identifiers have in BiGG, VMH, KEGG or MetaCyc, so a group may be only a fragment of its pathway.

- Phosphate + TRHL <=> D-Glucose + beta-D-Glucose 1-phosphate in the cytosol. alpha,alpha-Trehalose:orthophosphate beta-D-glucosyltransferase (EC 2.4.1.64), encoded by 1358027_._3_._peg_._61.
- Phosphate + Maltose <=> D-Glucose + beta-D-Glucose 1-phosphate in the cytosol. Maltose:phosphate 1-beta-D-glucosyltransferase (EC 2.4.1.8), encoded by 1358027_._3_._peg_._61.
- H2O + Amylotriose <=> D-Glucose + Maltose in the cytosol. Maltodextrin glucosidase (maltotriose) (EC 2.4.1.8, 3.2.1.20), encoded by 1358027_._3_._peg_._87.
- H2O + Maltose => 2 D-Glucose in the cytosol. maltose glucohydrolase (EC 3.2.1.20), encoded by 1358027_._3_._peg_._87 or 1358027_._3_._peg_._1058.
- beta-D-Glucose 1-phosphate <=> beta-D-Glucose 6-phosphate in the cytosol. beta-D-Glucose 1-phosphate 1,6-phosphomutase (EC 5.4.2.6), encoded by 1358027_._3_._peg_._62 or 1358027_._3_._peg_._62.
- Phosphate + Sucrose <=> D-Fructose + Glucose-1-phosphate in the cytosol. sucrose:phosphate alpha-D-glucosyltransferase (EC 2.4.1.7), encoded by 1358027_._3_._peg_._1627.

Genes: 1358027_._3_._peg_._87, 1358027_._3_._peg_._1058, 1358027_._3_._peg_._61, 1358027_._3_._peg_._62, 1358027_._3_._peg_._1627

Subsystem: Starch and sucrose metabolism